One subsystem of AGORA2 Staphylococcus aureus subsp aureus RN4220, a genome-scale metabolic model of Staphylococcus aureus subsp aureus RN4220, version 2.01: 3 reactions and 1 gene.

1. salicylate,NADH:oxygen oxidoreductase, EC 1.14.13.1
   4-Hydroxymethylsalicylate + 2 H+ + NADH + O2 -> 4-Hydroxymethylcatechol + CO2 + H2O + NAD+  (cytosol)
   Genes: GG5_RS0109305

2. salicylate,NADH:oxygen oxidoreductase, EC 1.14.13.1
   2 H+ + m-Cresotic acid + NADH + O2 -> 4-Methylcatechol + CO2 + H2O + NAD+  (cytosol)
   Genes: GG5_RS0109305

3. salicylate,NADH:oxygen oxidoreductase, EC 1.14.13.1
   3-Methylsalicylate + 2 H+ + NADH + O2 -> 3-Methylcatechol + CO2 + H2O + NAD+  (cytosol)
   Genes: GG5_RS0109305

Subsystem: Naphthalene degradation